AGORA2 Streptococcus sobrinus TCI 28: Vitamin B6 metabolism
Organism: Streptococcus sobrinus TCI 28
5 reactions and 4 genes.

- D-Erythrose 4-phosphate + Water + Nicotinamide adenine dinucleotide ⇌ 4-Phospho-D-erythronate + 2 proton + Nicotinamide adenine dinucleotide - reduced in the cytosol. Erythrose 4-phosphate dehydrogenase (EC 1.2.1.72), encoded by K11_RS0109015. MetaNetX MNXR1822.
- Glyceraldehyde 3-phosphate + L-glutamine + D-ribulose 5-phosphate(2-) → L-glutamate + 3 Water + proton + hydrogenphosphate + Pyridoxal 5-phosphate in the cytosol. Pyridoxine biosynthesis glutamine amidotransferase (EC 2.4.2.-), no gene assigned. MetaNetX MNXR79873.
- L-glutamate + 2-Oxo-3-hydroxy-4-phosphobutanoate ⇌ 2-Oxoglutarate + O-Phospho-4-hydroxy-L-threonine in the cytosol. O-Phospho-4-hydroxy-L-threonine:2-oxoglutarate aminotransferase (EC 2.6.1.52), encoded by K11_RS0101970. MetaNetX MNXR32039.
- Water + O-Phospho-4-hydroxy-L-threonine → 4-Hydroxy-L-threonine + hydrogenphosphate in the cytosol. 4-Hydroxy-L-threonine synthase (EC 4.2.3.1), encoded by K11_RS0106295. MetaNetX MNXR239.
- Nicotinamide adenine dinucleotide + O-Phospho-4-hydroxy-L-threonine ⇌ 2-Amino-3-oxo-4-phosphonooxybutyrate + proton + Nicotinamide adenine dinucleotide - reduced in the cytosol. NAD-dependent threonine 4-phosphate dehydrogenase (EC 1.1.1.262), encoded by K11_RS0106870. MetaNetX MNXR85368.

Genes: K11_RS0106295, K11_RS0109015, K11_RS0101970, K11_RS0106870